Fluorobenzoate degradation in Escherichia coli KTE21
Subsystem of AGORA2 Escherichia coli KTE21, a genome-scale metabolic model of Escherichia coli KTE21, version 2.01. It holds 3 reactions and 1 gene.

- 3-Fluorocyclohexadiene-cis,cis-1,2-diol-1-carboxylate + Nicotinamide adenine dinucleotide -> 3-Fluorocatechol + Carbon dioxide + Nicotinamide adenine dinucleotide - reduced in the cytosol. 3-fluorocyclohexadiene-cis,cis-1,2-diol-1-carboxylate:NAD+oxidoreductase (decarboxylating), encoded by WP_000347633.1.
- 4-Fluorocyclohexadiene-cis,cis-1,2-diol-1-carboxylate + Nicotinamide adenine dinucleotide <-> 4-Fluorocatechol + Carbon dioxide + Nicotinamide adenine dinucleotide - reduced in the cytosol. 4-fluorocyclohexadiene-cis,cis-1,2-diol-1-carboxylate:NAD+oxidoreductase (decarboxylating), encoded by WP_000347633.1.
- 5-Fluorocyclohexadiene-cis,cis-1,2-diol-1-carboxylate + Nicotinamide adenine dinucleotide <-> 4-Fluorocatechol + Carbon dioxide + Nicotinamide adenine dinucleotide - reduced in the cytosol. 5-Fluorocyclohexadiene-cis,cis-1,2-diol-1-carboxylate:NAD+oxidoreductase (decarboxylating), encoded by WP_000347633.1.